Plant polysaccharide degradation in Streptococcus agalactiae ILRI005
Subsystem of AGORA2 Streptococcus agalactiae ILRI005, a genome-scale metabolic model of Streptococcus agalactiae ILRI005, version 2.01. It holds 5 reactions and 4 genes.

reaction | equation | compartment | EC | gene rule | PMID
UDP-apiose:apigenin 7-O-beta-D-glucoside 2-O-beta-D-apiofuranosyltransferase | Apigenin 7-O-beta-D-glucoside + UDP-apiose <-> Apigenin 7-O-[beta-D-apiosyl-(1->2)-beta-D-glucoside] + H+ + UDP | cytosol | - | MSA_RS02285 | -
Digalacturonate hydrolase | Digalacturonate + H2O <-> 2 D-Galacturonate | cytosol | - | MSA_RS09720 | -
a-galactosidase (melibiose) | H2O + Melibiose -> D-Galactose + D-glucose | cytosol | 3.2.1.22 | MSA_RS02595 or WP_016480386.1 | -
a-galactosidase (stachyose) | H2O + Stachyose <-> D-Galactose + Raffinose | cytosol | 3.2.1.22 | WP_016480386.1 or MSA_RS02595 | -
Raffinose galactohydrolase | H2O + Raffinose -> D-Galactose + Sucrose | cytosol | 3.2.1.22 | WP_016480386.1 or MSA_RS02595 | -

Genes: MSA_RS02285, MSA_RS09720, MSA_RS02595, WP_016480386.1